Galactose metabolism in an organism or community that the file does not name
Subsystem of JX_bin_31_pep (JianfengLiu1/Biohydrogen_GEMs_iMeta), a genome-scale metabolic model of an organism or community that the file does not name. It holds 3 reactions and 2 genes.
The model file names no subsystems; reactions are grouped by the subsystem or pathway that their identifiers have in BiGG, VMH, KEGG or MetaCyc, so a group may be only a fragment of its pathway.

- D-Galactose 6-phosphate <=> D-Tagatose 6-phosphate in the cytosol. Galactose-6-phosphate isomerase, encoded by JX_bin_31_GM000794.
- CTP + D-Tagatose 6-phosphate => CDP + H+ + D-Tagatose 1,6-biphosphate in the cytosol. CT6PT, encoded by JX_bin_31_GM000860.
- D-Tagatose 6-phosphate + UTP => H+ + D-Tagatose 1,6-biphosphate + UDP in the cytosol. UT6PT, encoded by JX_bin_31_GM000860.

Genes: JX_bin_31_GM000860, JX_bin_31_GM000794